Mus musculus (SchroederLabWSU/ecMMU1868-TPS): Glycolysis/gluconeogenesis
Organism: Mus musculus
151 reactions and 78 genes.

reaction | equation | compartment | EC | gene rule | PMID
Alcohol dehydrogenase (ethanol) | Ethanol + Nicotinamide Adenine Dinucleotide + 0.0905245 prot_E0CXV3 → Acetaldehyde + Proton + Nicotinamide Adenine Dinucleotide - Reduced | cytoplasm | 1.1.1.1, 1.1.1.71 | Adh1 | -
Aldehyde dehydrogenase (acetaldehyde, NAD) | Acetaldehyde + Water + Nicotinamide Adenine Dinucleotide + 1.4112 prot_B7ZN13 → Acetate + 2 Proton + Nicotinamide Adenine Dinucleotide - Reduced | cytoplasm | 1.2.1.3, 1.2.1.5 | Aldh3a1 | -
Acetyl-CoA synthetase | Acetate + Adenosine Triphosphate + Coenzyme A + 1.95501 prot_Q8K3J7 → Acetyl Coenzyme A + Adenosine Monophosphate + Diphosphate | cytoplasm | 6.2.1.1 | Aacs | -
Acetyl-CoA synthetase | Acetate + Adenosine Triphosphate + Coenzyme A + 0.00233082 prot_Q8C141 → Acetyl Coenzyme A + Adenosine Monophosphate + Diphosphate | cytoplasm | 6.2.1.1 | Acss2 | -
Aldehyde dehydrogenase (acetaldehyde, NAD) | Acetaldehyde + Water + Nicotinamide Adenine Dinucleotide + 3.24983 prot_Q3UIA4 → Acetate + 2 Proton + Nicotinamide Adenine Dinucleotide - Reduced | cytoplasm | 1.2.1.3, 1.2.1.5 | Aldh1a3 | -
Aldehyde dehydrogenase (acetaldehyde, NAD) | Acetaldehyde + Water + Nicotinamide Adenine Dinucleotide + 0.81152 prot_Q9CZS1 → Acetate + 2 Proton + Nicotinamide Adenine Dinucleotide - Reduced | cytoplasm | 1.2.1.3, 1.2.1.5 | Aldh1b1 | -
Aldehyde dehydrogenase (acetaldehyde, NAD) | Acetaldehyde + Water + Nicotinamide Adenine Dinucleotide + 0.190045 prot_E9Q1G1 → Acetate + 2 Proton + Nicotinamide Adenine Dinucleotide - Reduced | cytoplasm | 1.2.1.3, 1.2.1.5 | Aldh7a1 | -
Aldehyde dehydrogenase (acetaldehyde, NAD) | Acetaldehyde + Water + Nicotinamide Adenine Dinucleotide + 3.27697 prot_Q62148 → Acetate + 2 Proton + Nicotinamide Adenine Dinucleotide - Reduced | cytoplasm | 1.2.1.3, 1.2.1.5 | Aldh1a2 | -
Aldehyde dehydrogenase (acetaldehyde, NAD) | Acetaldehyde + Water + Nicotinamide Adenine Dinucleotide + 5.12172 prot_B1ATI0 → Acetate + 2 Proton + Nicotinamide Adenine Dinucleotide - Reduced | cytoplasm | 1.2.1.3, 1.2.1.5 | Aldh3a2 | -
Aldehyde dehydrogenase (acetaldehyde, NAD) | Acetaldehyde + Water + Nicotinamide Adenine Dinucleotide + 0.630674 prot_A0A087WS45 → Acetate + 2 Proton + Nicotinamide Adenine Dinucleotide - Reduced | cytoplasm | 1.2.1.3, 1.2.1.5 | Aldh3b3 | -
Aldehyde dehydrogenase (acetaldehyde, NAD) | Acetaldehyde + Water + Nicotinamide Adenine Dinucleotide + 0.747081 prot_E9Q3E1 → Acetate + 2 Proton + Nicotinamide Adenine Dinucleotide - Reduced | cytoplasm | 1.2.1.3, 1.2.1.5 | Aldh3b2 | -
Aldehyde dehydrogenase (acetaldehyde, NAD) | Acetaldehyde + Water + Nicotinamide Adenine Dinucleotide + 1.78915 prot_Q3TX25 → Acetate + 2 Proton + Nicotinamide Adenine Dinucleotide - Reduced | cytoplasm | 1.2.1.3, 1.2.1.5 | Aldh3b1 | -
Aldehyde dehydrogenase (acetaldehyde, NAD) | Acetaldehyde + Water + Nicotinamide Adenine Dinucleotide + 0.76802 prot_P24549 → Acetate + 2 Proton + Nicotinamide Adenine Dinucleotide - Reduced | cytoplasm | 1.2.1.3, 1.2.1.5 | Aldh1a1 | -
Aldehyde dehydrogenase (acetaldehyde, NAD) | Acetaldehyde + Water + Nicotinamide Adenine Dinucleotide + 0.754836 prot_A7VL18 → Acetate + 2 Proton + Nicotinamide Adenine Dinucleotide - Reduced | cytoplasm | 1.2.1.3, 1.2.1.5 | Aldh9a1 | -
Aldehyde dehydrogenase (acetaldehyde, NADP) | Acetaldehyde + Water + Nicotinamide Adenine Dinucleotide Phosphate + 0.754836 prot_A7VL18 → Acetate + 2 Proton + Nicotinamide Adenine Dinucleotide Phosphate - Reduced | cytoplasm | 1.2.1.-, 1.2.1.4, 1.2.1.5 | Aldh9a1 | -
Aldehyde dehydrogenase (acetaldehyde, NADP) | Acetaldehyde + Water + Nicotinamide Adenine Dinucleotide Phosphate + 1.78915 prot_Q3TX25 → Acetate + 2 Proton + Nicotinamide Adenine Dinucleotide Phosphate - Reduced | cytoplasm | 1.2.1.-, 1.2.1.4, 1.2.1.5 | Aldh3b1 | -
Aldehyde dehydrogenase (acetaldehyde, NADP) | Acetaldehyde + Water + Nicotinamide Adenine Dinucleotide Phosphate + 1.5937 prot_B7ZN13 → Acetate + 2 Proton + Nicotinamide Adenine Dinucleotide Phosphate - Reduced | cytoplasm | 1.2.1.-, 1.2.1.4, 1.2.1.5 | Aldh3a1 | -
Aldehyde dehydrogenase (acetaldehyde, NADP) | Acetaldehyde + Water + Nicotinamide Adenine Dinucleotide Phosphate + 3.27697 prot_Q62148 → Acetate + 2 Proton + Nicotinamide Adenine Dinucleotide Phosphate - Reduced | cytoplasm | 1.2.1.-, 1.2.1.4, 1.2.1.5 | Aldh1a2 | -
Aldehyde dehydrogenase (acetaldehyde, NADP) | Acetaldehyde + Water + Nicotinamide Adenine Dinucleotide Phosphate + 0.573932 prot_A0A087WS45 → Acetate + 2 Proton + Nicotinamide Adenine Dinucleotide Phosphate - Reduced | cytoplasm | 1.2.1.-, 1.2.1.4, 1.2.1.5 | Aldh3b3 | -
Aldehyde dehydrogenase (acetaldehyde, NADP) | Acetaldehyde + Water + Nicotinamide Adenine Dinucleotide Phosphate + 0.747081 prot_E9Q3E1 → Acetate + 2 Proton + Nicotinamide Adenine Dinucleotide Phosphate - Reduced | cytoplasm | 1.2.1.-, 1.2.1.4, 1.2.1.5 | Aldh3b2 | -
Aldehyde dehydrogenase (acetaldehyde, NADP) | Acetaldehyde + Water + Nicotinamide Adenine Dinucleotide Phosphate + 5.32754 prot_B1ATI0 → Acetate + 2 Proton + Nicotinamide Adenine Dinucleotide Phosphate - Reduced | cytoplasm | 1.2.1.-, 1.2.1.4, 1.2.1.5 | Aldh3a2 | -
Aldehyde dehydrogenase (acetaldehyde, NADP) | Acetaldehyde + Water + Nicotinamide Adenine Dinucleotide Phosphate + 0.81152 prot_Q9CZS1 → Acetate + 2 Proton + Nicotinamide Adenine Dinucleotide Phosphate - Reduced | cytoplasm | 1.2.1.-, 1.2.1.4, 1.2.1.5 | Aldh1b1 | -
Alcohol dehydrogenase (ethanol) | Ethanol + Nicotinamide Adenine Dinucleotide + 29.922 prot_A0A087WS19 → Acetaldehyde + Proton + Nicotinamide Adenine Dinucleotide - Reduced | cytoplasm | 1.1.1.1, 1.1.1.71 | Adhfe1 | -
Alcohol dehydrogenase (ethanol) | Ethanol + Nicotinamide Adenine Dinucleotide + 0.106876 prot_Q496S1 → Acetaldehyde + Proton + Nicotinamide Adenine Dinucleotide - Reduced | cytoplasm | 1.1.1.1, 1.1.1.71 | Adh4 | -
Alcohol dehydrogenase (ethanol) | Ethanol + Nicotinamide Adenine Dinucleotide + 1.28027 prot_A0A1D5RMB0 → Acetaldehyde + Proton + Nicotinamide Adenine Dinucleotide - Reduced | cytoplasm | 1.1.1.1, 1.1.1.71 | Adh6b | -
Alcohol dehydrogenase (ethanol) | Ethanol + Nicotinamide Adenine Dinucleotide + 30.2633 prot_A0A494BB38 → Acetaldehyde + Proton + Nicotinamide Adenine Dinucleotide - Reduced | cytoplasm | 1.1.1.1, 1.1.1.71 | Ptgr3 | -
Alcohol dehydrogenase (ethanol) | Ethanol + Nicotinamide Adenine Dinucleotide + 3.54257 prot_A0A0G2JDX2 → Acetaldehyde + Proton + Nicotinamide Adenine Dinucleotide - Reduced | cytoplasm | 1.1.1.1, 1.1.1.71 | Adh5 | -
Alcohol dehydrogenase (ethanol) | Ethanol + Nicotinamide Adenine Dinucleotide + 0.0515736 prot_Q3UMM7 → Acetaldehyde + Proton + Nicotinamide Adenine Dinucleotide - Reduced | cytoplasm | 1.1.1.1, 1.1.1.71 | Adh7 | -
Alcohol dehydrogenase (ethanol, NADP) | Ethanol + Nicotinamide Adenine Dinucleotide Phosphate + 0.121081 prot_Q3UJW9 → Acetaldehyde + Proton + Nicotinamide Adenine Dinucleotide Phosphate - Reduced | cytoplasm | 1.1.1.1, 1.1.1.184, 1.1.1.2, 1.1.1.21, 1.1.1.71 | Akr1a1 | -
Aldehyde dehydrogenase  acetylaldehyde  NAD   mitochondrial | Acetaldehyde [mitochondrion] + Water [mitochondrion] + Nicotinamide Adenine Dinucleotide [mitochondrion] + 0.81152 prot_Q9CZS1 [cytoplasm] → Acetate [mitochondrion] + 2 Proton [mitochondrion] + Nicotinamide Adenine Dinucleotide - Reduced [mitochondrion] | several | 1.2.1.3, 1.2.1.5 | Aldh1b1 | -
Acetyl CoA synthetase | Acetate [mitochondrion] + Adenosine Triphosphate [mitochondrion] + Coenzyme A [mitochondrion] + 0.00220606 prot_Q3TZ45 [cytoplasm] → Acetyl Coenzyme A [mitochondrion] + Adenosine Monophosphate [mitochondrion] + Diphosphate [mitochondrion] | several | 6.2.1.1 | Acss1 | -
Aldehyde dehydrogenase  acetylaldehyde  NAD   mitochondrial | Acetaldehyde [mitochondrion] + Water [mitochondrion] + Nicotinamide Adenine Dinucleotide [mitochondrion] + 0.223668 prot_A0A0G2JF60 [cytoplasm] → Acetate [mitochondrion] + 2 Proton [mitochondrion] + Nicotinamide Adenine Dinucleotide - Reduced [mitochondrion] | several | 1.2.1.3, 1.2.1.5 | Aldh2 | -
Catalase A, peroxisomal (ethanol) | Ethanol [peroxisome] + Hydrogen Peroxide [peroxisome] + 0.00030617 prot_P24270 [cytoplasm] → Acetaldehyde [peroxisome] + 2 Water [peroxisome] | several | 1.11.1.6 | Cat | -
Ethanol monooxygenase | Ethanol + Proton + Nicotinamide Adenine Dinucleotide Phosphate - Reduced + Oxygen + 0.113145 prot_A0A1B0GSV7 → Acetaldehyde + 2 Water + Nicotinamide Adenine Dinucleotide Phosphate | cytoplasm | - | Cyp2e1 | -
Glycerol-3-phosphate dehydrogenase (FAD), mitochondrial | Flavin Adenine Dinucleotide Oxidized [mitochondrion] + Glycerol 3-Phosphate [cytoplasm] + 0.690941 prot_A2AQR0 [cytoplasm] → Dihydroxyacetone Phosphate [cytoplasm] + Flavin Adenine Dinucleotide Reduced [mitochondrion] | several | 1.1.99.5 | Gpd2 | -
Fructose-bisphosphate aldolase (reversible) | Dihydroxyacetone Phosphate + Glyceraldehyde 3-Phosphate + 6266.67 prot_A6ZI44 → D-Fructose 1,6-Bisphosphate | cytoplasm | 4.1.2.13 | Aldoa | -
Fructose-bisphosphate aldolase | D-Fructose 1,6-Bisphosphate + 0.209939 prot_A6ZI44 → Dihydroxyacetone Phosphate + Glyceraldehyde 3-Phosphate | cytoplasm | 4.1.2.13 | Aldoa | -
Fructose-bisphosphate aldolase (reversible) | Dihydroxyacetone Phosphate + Glyceraldehyde 3-Phosphate + 5471.53 prot_P05063 → D-Fructose 1,6-Bisphosphate | cytoplasm | 4.1.2.13 | Aldoc | -
Fructose-bisphosphate aldolase | D-Fructose 1,6-Bisphosphate + 0.183301 prot_P05063 → Dihydroxyacetone Phosphate + Glyceraldehyde 3-Phosphate | cytoplasm | 4.1.2.13 | Aldoc | -
Fructose-bisphosphate aldolase (reversible) | Dihydroxyacetone Phosphate + Glyceraldehyde 3-Phosphate + 5489.03 prot_Q3TJ66 → D-Fructose 1,6-Bisphosphate | cytoplasm | 4.1.2.13 | Aldob | -
Fructose-bisphosphate aldolase | D-Fructose 1,6-Bisphosphate + 0.183887 prot_Q3TJ66 → Dihydroxyacetone Phosphate + Glyceraldehyde 3-Phosphate | cytoplasm | 4.1.2.13 | Aldob | -
Triose-phosphate isomerase | Dihydroxyacetone Phosphate + 0.011626 prot_H7BXC3 → Glyceraldehyde 3-Phosphate | cytoplasm | 5.3.1.1 | Tpi1 | -
Glyceraldehyde-3-phosphate dehydrogenase | Glyceraldehyde 3-Phosphate + Nicotinamide Adenine Dinucleotide + Orthophosphate + 0.0458844 prot_A0A0A0MQF6 → 3-Phospho-D-Glyceroyl Phosphate + Proton + Nicotinamide Adenine Dinucleotide - Reduced | cytoplasm | 1.2.1.12, 1.2.1.59 | Gapdh | -
Acylphosphatase | 3-Phospho-D-Glyceroyl Phosphate + Water + 8.25522 prot_Q14BN8 → 3-Phospho-D-Glycerate + Proton + Orthophosphate | cytoplasm | 3.6.1.7 | Rwdd2a | -
Phosphoglycerate kinase | 3-Phospho-D-Glycerate + Adenosine Triphosphate + 0.00282913 prot_B0LAA9 → 3-Phospho-D-Glyceroyl Phosphate + Adenosine Diphosphate | cytoplasm | 2.7.2.3 | Pgk1 | -
Acylphosphatase | 3-Phospho-D-Glyceroyl Phosphate + Water + 0.0282004 prot_P56375 → 3-Phospho-D-Glycerate + Proton + Orthophosphate | cytoplasm | 3.6.1.7 | Acyp2 | -
Phosphoglycerate kinase | 3-Phospho-D-Glycerate + Adenosine Triphosphate + 5.51478 prot_A0A0A6YX61 → 3-Phospho-D-Glyceroyl Phosphate + Adenosine Diphosphate | cytoplasm | 2.7.2.3 | Mia3 | -
Acylphosphatase | 3-Phospho-D-Glyceroyl Phosphate + Water + 0.0411776 prot_E9QJT5 → 3-Phospho-D-Glycerate + Proton + Orthophosphate | cytoplasm | 3.6.1.7 | Acyp1 | -
Phosphoglycerate kinase | 3-Phospho-D-Glycerate + Adenosine Triphosphate + 0.014957 prot_P09041 → 3-Phospho-D-Glyceroyl Phosphate + Adenosine Diphosphate | cytoplasm | 2.7.2.3 | Pgk2 | -
Diphosphoglyceromutase | 3-Phospho-D-Glyceroyl Phosphate + 0.00260226 prot_P15327 → 2,3-Bisphosphonato-D-Glycerate + Proton | cytoplasm | 5.4.2.4 | Bpgm | -
Diphosphoglyceromutase (reversible) | 2,3-Bisphosphonato-D-Glycerate + Proton + 0.00260226 prot_P15327 → 3-Phospho-D-Glyceroyl Phosphate | cytoplasm | 5.4.2.4 | Bpgm | -
Diphosphoglyceromutase | 3-Phospho-D-Glyceroyl Phosphate + 0.715036 prot_Q6NWV5 → 2,3-Bisphosphonato-D-Glycerate + Proton | cytoplasm | 5.4.2.4 | Pgam1 | -
Diphosphoglyceromutase (reversible) | 2,3-Bisphosphonato-D-Glycerate + Proton + 0.382393 prot_Q6NWV5 → 3-Phospho-D-Glyceroyl Phosphate | cytoplasm | 5.4.2.4 | Pgam1 | -
Diphosphoglyceromutase | 3-Phospho-D-Glyceroyl Phosphate + 0.00250234 prot_Q5NCI4 → 2,3-Bisphosphonato-D-Glycerate + Proton | cytoplasm | 5.4.2.4 | Pgam2 | -
Diphosphoglyceromutase (reversible) | 2,3-Bisphosphonato-D-Glycerate + Proton + 0.00250234 prot_Q5NCI4 → 3-Phospho-D-Glyceroyl Phosphate | cytoplasm | 5.4.2.4 | Pgam2 | -
Glyceraldehyde-3-phosphate dehydrogenase (reversible) | 3-Phospho-D-Glyceroyl Phosphate + Proton + Nicotinamide Adenine Dinucleotide - Reduced + 0.145962 prot_A0A0A0MQF6 → Glyceraldehyde 3-Phosphate + Nicotinamide Adenine Dinucleotide + Orthophosphate | cytoplasm | 1.2.1.12, 1.2.1.59 | Gapdh | -
Glyceraldehyde-3-phosphate dehydrogenase | Glyceraldehyde 3-Phosphate + Nicotinamide Adenine Dinucleotide + Orthophosphate → 3-Phospho-D-Glyceroyl Phosphate + Proton + Nicotinamide Adenine Dinucleotide - Reduced | cytoplasm | 1.2.1.12, 1.2.1.59 | Gapdh-ps15 | -
Glyceraldehyde-3-phosphate dehydrogenase (reversible) | 3-Phospho-D-Glyceroyl Phosphate + Proton + Nicotinamide Adenine Dinucleotide - Reduced → Glyceraldehyde 3-Phosphate + Nicotinamide Adenine Dinucleotide + Orthophosphate | cytoplasm | 1.2.1.12, 1.2.1.59 | Gapdh-ps15 | -
Glyceraldehyde-3-phosphate dehydrogenase | Glyceraldehyde 3-Phosphate + Nicotinamide Adenine Dinucleotide + Orthophosphate + 0.0563189 prot_A0A0R4J0X7 → 3-Phospho-D-Glyceroyl Phosphate + Proton + Nicotinamide Adenine Dinucleotide - Reduced | cytoplasm | 1.2.1.12, 1.2.1.59 | Gapdhs | -
Glyceraldehyde-3-phosphate dehydrogenase (reversible) | 3-Phospho-D-Glyceroyl Phosphate + Proton + Nicotinamide Adenine Dinucleotide - Reduced + 0.179155 prot_A0A0R4J0X7 → Glyceraldehyde 3-Phosphate + Nicotinamide Adenine Dinucleotide + Orthophosphate | cytoplasm | 1.2.1.12, 1.2.1.59 | Gapdhs | -
Triose-phosphate isomerase (reversible) | Glyceraldehyde 3-Phosphate + 0.000576605 prot_H7BXC3 → Dihydroxyacetone Phosphate | cytoplasm | 5.3.1.1 | Tpi1 | -
Phosphoglycerate kinase (reversible) | 3-Phospho-D-Glyceroyl Phosphate + Adenosine Diphosphate + 0.00089505 prot_B0LAA9 → 3-Phospho-D-Glycerate + Adenosine Triphosphate | cytoplasm | 2.7.2.3 | Pgk1 | -
Phosphoglycerate mutase (reversible) | 3-Phospho-D-Glycerate + 0.00260226 prot_P15327 → 2-Phospho-D-Glycerate | cytoplasm | 5.4.2.1, 5.4.2.11, 5.4.2.12 | Bpgm | -
Enolase | 2-Phospho-D-Glycerate → Water + Phosphoenolpyruvate | cytoplasm | 4.2.1.11 | Eno1b | -
DGTP:pyruvate 2-O-phosphotransferase, cytosol | Deoxyguanosine-5'-Diphosphate + Proton + Phosphoenolpyruvate + 0.0145105 prot_A7MCU9 → Deoxyguanosine-5'-Triphosphate + Pyruvate | cytoplasm | 2.7.1.40 | Pklr | -
L-lactate dehydrogenase (reversible) | Proton + Nicotinamide Adenine Dinucleotide - Reduced + 0.0212487 prot_A0A0N4SVV8 + 0.0221931 prot_A0A1B0GQX5 + Pyruvate → (S)-Lactate + Nicotinamide Adenine Dinucleotide | cytoplasm | 1.1.1.27 | Ldhb and Ldha | -
L-lactate dehydrogenase | (S)-Lactate + Nicotinamide Adenine Dinucleotide + 0.0903889 prot_A0A0N4SVV8 + 0.094406 prot_A0A1B0GQX5 → Proton + Nicotinamide Adenine Dinucleotide - Reduced + Pyruvate | cytoplasm | 1.1.1.27 | Ldhb and Ldha | -
L-lactate dehydrogenase (reversible) | Proton + Nicotinamide Adenine Dinucleotide - Reduced + 0.0422433 prot_Q8BVP2 + Pyruvate → (S)-Lactate + Nicotinamide Adenine Dinucleotide | cytoplasm | 1.1.1.27 | Ldhal6b | -
L-lactate dehydrogenase | (S)-Lactate + Nicotinamide Adenine Dinucleotide + 0.179697 prot_Q8BVP2 → Proton + Nicotinamide Adenine Dinucleotide - Reduced + Pyruvate | cytoplasm | 1.1.1.27 | Ldhal6b | -
L-lactate dehydrogenase (reversible) | Proton + Nicotinamide Adenine Dinucleotide - Reduced + 0.0221931 prot_A0A1B0GQX5 + Pyruvate → (S)-Lactate + Nicotinamide Adenine Dinucleotide | cytoplasm | 1.1.1.27 | Ldha | -
L-lactate dehydrogenase | (S)-Lactate + Nicotinamide Adenine Dinucleotide + 0.094406 prot_A0A1B0GQX5 → Proton + Nicotinamide Adenine Dinucleotide - Reduced + Pyruvate | cytoplasm | 1.1.1.27 | Ldha | -
L-lactate dehydrogenase (reversible) | Proton + Nicotinamide Adenine Dinucleotide - Reduced + 0.0212487 prot_A0A0N4SVV8 + Pyruvate → (S)-Lactate + Nicotinamide Adenine Dinucleotide | cytoplasm | 1.1.1.27 | Ldhb | -
L-lactate dehydrogenase | (S)-Lactate + Nicotinamide Adenine Dinucleotide + 0.0903889 prot_A0A0N4SVV8 → Proton + Nicotinamide Adenine Dinucleotide - Reduced + Pyruvate | cytoplasm | 1.1.1.27 | Ldhb | -
L-lactate dehydrogenase (reversible) | Proton + Nicotinamide Adenine Dinucleotide - Reduced + 0.0252944 prot_D3YVR7 + Pyruvate → (S)-Lactate + Nicotinamide Adenine Dinucleotide | cytoplasm | 1.1.1.27 | Ldhc | -
L-lactate dehydrogenase | (S)-Lactate + Nicotinamide Adenine Dinucleotide + 0.107598 prot_D3YVR7 → Proton + Nicotinamide Adenine Dinucleotide - Reduced + Pyruvate | cytoplasm | 1.1.1.27 | Ldhc | -
L-lactate dehydrogenase (reversible) | Proton + Nicotinamide Adenine Dinucleotide - Reduced + 0.155637 prot_A0A140LHE8 + Pyruvate → (S)-Lactate + Nicotinamide Adenine Dinucleotide | cytoplasm | 1.1.1.27 | Uevld | -
L-lactate dehydrogenase | (S)-Lactate + Nicotinamide Adenine Dinucleotide + 1.2013 prot_A0A140LHE8 → Proton + Nicotinamide Adenine Dinucleotide - Reduced + Pyruvate | cytoplasm | 1.1.1.27 | Uevld | -
Enolase (reversible) | Water + Phosphoenolpyruvate → 2-Phospho-D-Glycerate | cytoplasm | 4.2.1.11 | Eno1b | -
Enolase | 2-Phospho-D-Glycerate + 0.160317 prot_P17182 → Water + Phosphoenolpyruvate | cytoplasm | 4.2.1.11 | Eno1 | -
Enolase (reversible) | Water + Phosphoenolpyruvate + 0.384348 prot_P17182 → 2-Phospho-D-Glycerate | cytoplasm | 4.2.1.11 | Eno1 | -
Enolase | 2-Phospho-D-Glycerate + 0.0700702 prot_J3QPZ9 → Water + Phosphoenolpyruvate | cytoplasm | 4.2.1.11 | Eno3 | -
Enolase (reversible) | Water + Phosphoenolpyruvate + 0.167987 prot_J3QPZ9 → 2-Phospho-D-Glycerate | cytoplasm | 4.2.1.11 | Eno3 | -
Enolase | 2-Phospho-D-Glycerate + 0.0345681 prot_A0A0N4SUI6 → Water + Phosphoenolpyruvate | cytoplasm | 4.2.1.11 | Eno2 | -
Enolase (reversible) | Water + Phosphoenolpyruvate + 0.361304 prot_A0A0N4SUI6 → 2-Phospho-D-Glycerate | cytoplasm | 4.2.1.11 | Eno2 | -
Phosphoglycerate mutase | 2-Phospho-D-Glycerate + 0.00260226 prot_P15327 → 3-Phospho-D-Glycerate | cytoplasm | 5.4.2.1, 5.4.2.11, 5.4.2.12 | Bpgm | -
Phosphoglycerate mutase (reversible) | 3-Phospho-D-Glycerate + 0.161185 prot_Q6NWV5 → 2-Phospho-D-Glycerate | cytoplasm | 5.4.2.1, 5.4.2.11, 5.4.2.12 | Pgam1 | -
Phosphoglycerate mutase | 2-Phospho-D-Glycerate + 0.183147 prot_Q6NWV5 → 3-Phospho-D-Glycerate | cytoplasm | 5.4.2.1, 5.4.2.11, 5.4.2.12 | Pgam1 | -
Phosphoglycerate mutase (reversible) | 3-Phospho-D-Glycerate + 0.00250234 prot_Q5NCI4 → 2-Phospho-D-Glycerate | cytoplasm | 5.4.2.1, 5.4.2.11, 5.4.2.12 | Pgam2 | -
Phosphoglycerate mutase | 2-Phospho-D-Glycerate + 0.00250234 prot_Q5NCI4 → 3-Phospho-D-Glycerate | cytoplasm | 5.4.2.1, 5.4.2.11, 5.4.2.12 | Pgam2 | -
Pyruvate kinase(2) | Proton + Phosphoenolpyruvate + 0.0145105 prot_A7MCU9 + Uridine Diphosphate → Pyruvate + Uridine-5'-TrIphosphate | cytoplasm | 2.7.1.40 | Pklr | -
Pyruvate kinase(3) | Guanosine-5'-Diphosphate + Proton + Phosphoenolpyruvate + 0.0145105 prot_A7MCU9 → Guanosine-5'-Triphosphate + Pyruvate | cytoplasm | 2.7.1.40 | Pklr | -
Phosphoenolpyruvate carboxykinase (GTP) | Guanosine-5'-Triphosphate + Oxaloacetate + 0.356883 prot_Q8BSX3 → Carbon Dioxide + Guanosine-5'-Diphosphate + Phosphoenolpyruvate | cytoplasm | 4.1.1.32 | Pck1 | -
Pyruvate kinase(4) | Cytidine-5'-DIphosphate + Proton + Phosphoenolpyruvate + 0.0145105 prot_A7MCU9 → Cytidine-5'-Triphosphate + Pyruvate | cytoplasm | 2.7.1.40 | Pklr | -
Pyruvate kinase | Adenosine Diphosphate + Proton + Phosphoenolpyruvate + 0.013594 prot_P52480 → Adenosine Triphosphate + Pyruvate | cytoplasm | 2.7.1.40 | Pkm | -
Pyruvate kinase | Adenosine Diphosphate + Proton + Phosphoenolpyruvate + 0.0145105 prot_A7MCU9 → Adenosine Triphosphate + Pyruvate | cytoplasm | 2.7.1.40 | Pklr | -
DATP:pyruvate O2-phosphotransferase Purine metabolism EC:2.7.1.40 | Deoxyadenosine Diphosphate + Proton + Phosphoenolpyruvate + 0.0145105 prot_A7MCU9 → Deoxyadenosine Triphosphate + Pyruvate | cytoplasm | 2.7.1.40 | Pklr | -
Glycolysis / Glyconeogenesis EC:2.7.1.1 | Deoxyadenosine Triphosphate + D-Glucose + 0.0066568 prot_Q6LE83 → Deoxyadenosine Diphosphate + D-Glucose 6-Phosphate + Proton | cytoplasm | 2.7.1.1, 2.7.1.2 | Gck | -
Alpha-D-Glucose 6-Phosphate Ketol-Isomerase (reversible) | D-Glucose 6-Phosphate + 0.00594444 prot_A0A0U1RQ18 → Beta-D-Glucose-6-Phosphate | cytoplasm | - | Gpi1 | -
Alpha-D-Glucose 6-Phosphate Ketol-Isomerase | Beta-D-Glucose-6-Phosphate + 0.00571581 prot_A0A0U1RQ18 → D-Glucose 6-Phosphate | cytoplasm | - | Gpi1 | -
Glucose-6-phosphate isomerase | D-Glucose 6-Phosphate + 0.00594444 prot_A0A0U1RQ18 → D-Fructose 6-Phosphate | cytoplasm | 5.3.1.9 | Gpi1 | -
Beta-D-Glucose 6-Phosphate Ketol-Isomerase (reversible) | D-Fructose 6-Phosphate + 0.0091453 prot_A0A0U1RQ18 → Beta-D-Glucose-6-Phosphate | cytoplasm | - | Gpi1 | -
Beta-D-Glucose 6-Phosphate Ketol-Isomerase | Beta-D-Glucose-6-Phosphate + 0.00571581 prot_A0A0U1RQ18 → D-Fructose 6-Phosphate | cytoplasm | - | Gpi1 | -
Phosphofructokinase | Adenosine Triphosphate + D-Fructose 6-Phosphate + 0.396051 prot_Q8C605 → Adenosine Diphosphate + D-Fructose 1,6-Bisphosphate + Proton | cytoplasm | 2.7.1.11 | Pfkp | -
Fructose-bisphosphatase | D-Fructose 1,6-Bisphosphate + Water + 3.97603 prot_P35846 → D-Fructose 6-Phosphate + Orthophosphate | cytoplasm | 3.1.3.11 | Fbp1 | -
Phosphofructokinase | Adenosine Triphosphate + D-Fructose 6-Phosphate + 1.58074 prot_P12382 → Adenosine Diphosphate + D-Fructose 1,6-Bisphosphate + Proton | cytoplasm | 2.7.1.11 | Pfkl | -
Fructose-bisphosphatase | D-Fructose 1,6-Bisphosphate + Water + 1.73892 prot_Q05685 → D-Fructose 6-Phosphate + Orthophosphate | cytoplasm | 3.1.3.11 | Fbp2 | -
Phosphofructokinase | Adenosine Triphosphate + D-Fructose 6-Phosphate + 0.395185 prot_P12382 + 0.396051 prot_Q8C605 → Adenosine Diphosphate + D-Fructose 1,6-Bisphosphate + Proton | cytoplasm | 2.7.1.11 | Pfkp and Pfkl | -
Phosphofructokinase | Adenosine Triphosphate + D-Fructose 6-Phosphate + 0.394764 prot_P47857 + 0.396051 prot_Q8C605 → Adenosine Diphosphate + D-Fructose 1,6-Bisphosphate + Proton | cytoplasm | 2.7.1.11 | Pfkp and Pfkm | -
Phosphofructokinase | Adenosine Triphosphate + D-Fructose 6-Phosphate + 1.57906 prot_P47857 → Adenosine Diphosphate + D-Fructose 1,6-Bisphosphate + Proton | cytoplasm | 2.7.1.11 | Pfkm | -
Phosphofructokinase | Adenosine Triphosphate + D-Fructose 6-Phosphate + 1.18556 prot_P12382 + 0.394764 prot_P47857 → Adenosine Diphosphate + D-Fructose 1,6-Bisphosphate + Proton | cytoplasm | 2.7.1.11 | Pfkl and Pfkm | -
Phosphofructokinase | Adenosine Triphosphate + D-Fructose 6-Phosphate + 1.18556 prot_P12382 + 0.394764 prot_P47857 → Adenosine Diphosphate + D-Fructose 1,6-Bisphosphate + Proton | cytoplasm | 2.7.1.11 | Pfkm and Pfkl | -
Glucose-6-phosphate isomerase (reversible) | D-Fructose 6-Phosphate + 0.0091453 prot_A0A0U1RQ18 → D-Glucose 6-Phosphate | cytoplasm | 5.3.1.9 | Gpi1 | -
Phosphoglucomutase (reversible) | D-Glucose 6-Phosphate + 3.03856 prot_A2CEK3 → D-Glucose 1-Phosphate | cytoplasm | 5.4.2.2, 5.4.2.5, 5.4.2.8 | Pgm1 | -
Phosphoglucomutase | D-Glucose 1-Phosphate + 1.92241 prot_A2CEK3 → D-Glucose 6-Phosphate | cytoplasm | 5.4.2.2, 5.4.2.5, 5.4.2.8 | Pgm1 | -
Phosphoglucomutase (reversible) | D-Glucose 6-Phosphate + 3.03856 prot_A2CEK3 → D-Glucose 1-Phosphate | cytoplasm | 5.4.2.2, 5.4.2.5, 5.4.2.8 | Pgm2 | -
Phosphoglucomutase | D-Glucose 1-Phosphate + 1.92241 prot_A2CEK3 → D-Glucose 6-Phosphate | cytoplasm | 5.4.2.2, 5.4.2.5, 5.4.2.8 | Pgm2 | -
Glycolysis / Glyconeogenesis EC:2.7.1.1 | Deoxyadenosine Triphosphate + D-Glucose + 18.1358 prot_B4YB29 → Deoxyadenosine Diphosphate + D-Glucose 6-Phosphate + Proton | cytoplasm | 2.7.1.1, 2.7.1.2 | Hk1 | -
Glycolysis / Glyconeogenesis EC:2.7.1.1 | Deoxyadenosine Triphosphate + D-Glucose + 0.00170162 prot_E9Q9M6 → Deoxyadenosine Diphosphate + D-Glucose 6-Phosphate + Proton | cytoplasm | 2.7.1.1, 2.7.1.2 | Hk2 | -
Glycolysis / Glyconeogenesis EC:2.7.1.1 | Deoxyadenosine Triphosphate + D-Glucose + 0.0114455 prot_D3Z2E4 → Deoxyadenosine Diphosphate + D-Glucose 6-Phosphate + Proton | cytoplasm | 2.7.1.1, 2.7.1.2 | Hk3 | -
Phosphoglycerate kinase (reversible) | 3-Phospho-D-Glyceroyl Phosphate + Adenosine Diphosphate + 455.486 prot_A0A0A6YX61 → 3-Phospho-D-Glycerate + Adenosine Triphosphate | cytoplasm | 2.7.2.3 | Mia3 | -
Phosphoglycerate kinase (reversible) | 3-Phospho-D-Glyceroyl Phosphate + Adenosine Diphosphate + 0.00473193 prot_P09041 → 3-Phospho-D-Glycerate + Adenosine Triphosphate | cytoplasm | 2.7.2.3 | Pgk2 | -
Diphosphoglycerate phosphatase | 2,3-Bisphosphonato-D-Glycerate + Water + 0.00260226 prot_P15327 → 3-Phospho-D-Glycerate + Orthophosphate | cytoplasm | - | Bpgm | -
Diphosphoglycerate phosphatase | 2,3-Bisphosphonato-D-Glycerate + Water + 0.382393 prot_Q6NWV5 → 3-Phospho-D-Glycerate + Orthophosphate | cytoplasm | - | Pgam1 | -
Diphosphoglycerate phosphatase | 2,3-Bisphosphonato-D-Glycerate + Water + 0.00250234 prot_Q5NCI4 → 3-Phospho-D-Glycerate + Orthophosphate | cytoplasm | - | Pgam2 | -
Hexokinase (D-glucose:ATP) | Adenosine Triphosphate + D-Glucose + 18.1358 prot_B4YB29 → Adenosine Diphosphate + D-Glucose 6-Phosphate + Proton | cytoplasm | 2.7.1.1, 2.7.1.2 | Hk1 | -
Hexokinase (D-glucose:ATP) | Adenosine Triphosphate + D-Glucose + 0.533934 prot_Q91W97 → Adenosine Diphosphate + D-Glucose 6-Phosphate + Proton | cytoplasm | 2.7.1.1, 2.7.1.2 | Hkdc1 | -
Hexokinase (D-glucose:ATP) | Adenosine Triphosphate + D-Glucose + 0.0066568 prot_Q6LE83 → Adenosine Diphosphate + D-Glucose 6-Phosphate + Proton | cytoplasm | 2.7.1.1, 2.7.1.2 | Gck | -
Hexokinase (D-glucose:ATP) | Adenosine Triphosphate + D-Glucose + 0.00170162 prot_E9Q9M6 → Adenosine Diphosphate + D-Glucose 6-Phosphate + Proton | cytoplasm | 2.7.1.1, 2.7.1.2 | Hk2 | -
Hexokinase (D-glucose:ATP) | Adenosine Triphosphate + D-Glucose + 0.0120294 prot_D3Z2E4 → Adenosine Diphosphate + D-Glucose 6-Phosphate + Proton | cytoplasm | 2.7.1.1, 2.7.1.2 | Hk3 | -
Pyruvate dehydrogenase | Coenzyme A [mitochondrion] + Nicotinamide Adenine Dinucleotide [mitochondrion] + 0.0915713 prot_A2AWH7 [cytoplasm] + 0.17252 prot_P35487 [cytoplasm] + 0.216973 prot_Q3TIE8 [cytoplasm] + 0.269997 prot_Q8BMF4 [cytoplasm] + 0.154733 prot_Q9D051 [cytoplasm] + Pyruvate [mitochondrion] → Acetyl Coenzyme A [mitochondrion] + Carbon Dioxide [mitochondrion] + Nicotinamide Adenine Dinucleotide - Reduced [mitochondrion] | several | 1.2.1.51, 1.2.4.1, 1.8.1.4, 2.3.1.12 | Dld and Pdhx and Pdha2 and Pdhb and Dlat | -
Pyruvate dehydrogenase | Coenzyme A [mitochondrion] + Nicotinamide Adenine Dinucleotide [mitochondrion] + 0.0915713 prot_A2AWH7 [cytoplasm] + 0.171801 prot_P35486 [cytoplasm] + 0.216973 prot_Q3TIE8 [cytoplasm] + 0.269997 prot_Q8BMF4 [cytoplasm] + 0.154733 prot_Q9D051 [cytoplasm] + Pyruvate [mitochondrion] → Acetyl Coenzyme A [mitochondrion] + Carbon Dioxide [mitochondrion] + Nicotinamide Adenine Dinucleotide - Reduced [mitochondrion] | several | 1.2.1.51, 1.2.4.1, 1.8.1.4, 2.3.1.12 | Dld and Pdhx and Pdha1 and Pdhb and Dlat | -
Phosphoenolpyruvate carboxykinase (GTP) | Guanosine-5'-Triphosphate [mitochondrion] + Oxaloacetate [mitochondrion] + 0.0178565 prot_A0PJG3 [cytoplasm] → Carbon Dioxide [mitochondrion] + Guanosine-5'-Diphosphate [mitochondrion] + Phosphoenolpyruvate [mitochondrion] | several | 4.1.1.32 | Pck2 | -
Phosphoenolpyruvate carboxykinase (GTP) | Guanosine-5'-Triphosphate [mitochondrion] + Oxaloacetate [mitochondrion] + 0.356883 prot_Q8BSX3 [cytoplasm] → Carbon Dioxide [mitochondrion] + Guanosine-5'-Diphosphate [mitochondrion] + Phosphoenolpyruvate [mitochondrion] | several | 4.1.1.32 | Pck1 | -
Glycolysis / Glyconeogenesis EC:2.7.1.1 | D-Glucose + Iinosine-5'-Triphosphate + 0.0066568 prot_Q6LE83 → D-Glucose 6-Phosphate + Proton + Inosine-5'-Diphosphate | cytoplasm | 2.7.1.1 | Gck | -
Glycolysis / Glyconeogenesis EC:2.7.1.1 | D-Glucose + Iinosine-5'-Triphosphate + 18.1358 prot_B4YB29 → D-Glucose 6-Phosphate + Proton + Inosine-5'-Diphosphate | cytoplasm | 2.7.1.1 | Hk1 | -
Glycolysis / Glyconeogenesis EC:2.7.1.1 | D-Glucose + Iinosine-5'-Triphosphate + 0.00170162 prot_E9Q9M6 → D-Glucose 6-Phosphate + Proton + Inosine-5'-Diphosphate | cytoplasm | 2.7.1.1 | Hk2 | -
Glycolysis / Glyconeogenesis EC:2.7.1.1 | D-Glucose + Iinosine-5'-Triphosphate + 0.0120294 prot_D3Z2E4 → D-Glucose 6-Phosphate + Proton + Inosine-5'-Diphosphate | cytoplasm | 2.7.1.1 | Hk3 | -
Carbamoyl phosphate phosphotransferase, endoplasmic reticulum | Carbamoyl Phosphate [endoplasmic_reticulum] + D-Glucose [endoplasmic_reticulum] + Proton [endoplasmic_reticulum] + 0.0160607 prot_P35576 [cytoplasm] → Carbon Dioxide [endoplasmic_reticulum] + D-Glucose 6-Phosphate [endoplasmic_reticulum] + Ammonium [endoplasmic_reticulum] | several | - | G6pc1 | -
Glucose-6-phosphate phosphatase, edoplasmic reticular | D-Glucose 6-Phosphate [endoplasmic_reticulum] + Water [endoplasmic_reticulum] + 0.0161433 prot_Q9Z186 [cytoplasm] → D-Glucose [endoplasmic_reticulum] + Orthophosphate [endoplasmic_reticulum] | several | 3.1.3.58, 3.1.3.9 | G6pc2 | -
Carbamoyl phosphate phosphotransferase, endoplasmic reticulum | Carbamoyl Phosphate [endoplasmic_reticulum] + D-Glucose [endoplasmic_reticulum] + Proton [endoplasmic_reticulum] + 0.0161433 prot_Q9Z186 [cytoplasm] → Carbon Dioxide [endoplasmic_reticulum] + D-Glucose 6-Phosphate [endoplasmic_reticulum] + Ammonium [endoplasmic_reticulum] | several | - | G6pc2 | -
Glucose-6-phosphate phosphatase, edoplasmic reticular | D-Glucose 6-Phosphate [endoplasmic_reticulum] + Water [endoplasmic_reticulum] + 0.0160607 prot_P35576 [cytoplasm] → D-Glucose [endoplasmic_reticulum] + Orthophosphate [endoplasmic_reticulum] | several | 3.1.3.58, 3.1.3.9 | G6pc1 | -
Carbamoyl phosphate phosphotransferase, endoplasmic reticulum | Carbamoyl Phosphate [endoplasmic_reticulum] + D-Glucose [endoplasmic_reticulum] + Proton [endoplasmic_reticulum] + 0.0153897 prot_Q6NSQ9 [cytoplasm] → Carbon Dioxide [endoplasmic_reticulum] + D-Glucose 6-Phosphate [endoplasmic_reticulum] + Ammonium [endoplasmic_reticulum] | several | - | G6pc3 | -
Glucose-6-phosphate phosphatase, edoplasmic reticular | D-Glucose 6-Phosphate [endoplasmic_reticulum] + Water [endoplasmic_reticulum] + 0.0153897 prot_Q6NSQ9 [cytoplasm] → D-Glucose [endoplasmic_reticulum] + Orthophosphate [endoplasmic_reticulum] | several | 3.1.3.58, 3.1.3.9 | G6pc3 | -
(S)-Lactate:NAD+ oxidoreductase Glycolysis / Gluconeogenesis / Pyruvate metabolism EC:1.1.1.27 | (S)-Lactate [peroxisome] + Nicotinamide Adenine Dinucleotide [peroxisome] + 0.0903889 prot_A0A0N4SVV8 [cytoplasm] → Proton [peroxisome] + Nicotinamide Adenine Dinucleotide - Reduced [peroxisome] + Pyruvate [peroxisome] | several | 1.1.1.27 | Ldhb | -
(S)-Lactate:NAD+ oxidoreductase Glycolysis / Gluconeogenesis / Pyruvate metabolism EC:1.1.1.27 (reversible) | Proton [peroxisome] + Nicotinamide Adenine Dinucleotide - Reduced [peroxisome] + 0.0212487 prot_A0A0N4SVV8 [cytoplasm] + Pyruvate [peroxisome] → (S)-Lactate [peroxisome] + Nicotinamide Adenine Dinucleotide [peroxisome] | several | 1.1.1.27 | Ldhb | -
(S)-Lactate:NAD+ oxidoreductase Glycolysis / Gluconeogenesis / Pyruvate metabolism EC:1.1.1.27 | (S)-Lactate [peroxisome] + Nicotinamide Adenine Dinucleotide [peroxisome] + 0.094406 prot_A0A1B0GQX5 [cytoplasm] → Proton [peroxisome] + Nicotinamide Adenine Dinucleotide - Reduced [peroxisome] + Pyruvate [peroxisome] | several | 1.1.1.27 | Ldha | -
(S)-Lactate:NAD+ oxidoreductase Glycolysis / Gluconeogenesis / Pyruvate metabolism EC:1.1.1.27 (reversible) | Proton [peroxisome] + Nicotinamide Adenine Dinucleotide - Reduced [peroxisome] + 0.0221931 prot_A0A1B0GQX5 [cytoplasm] + Pyruvate [peroxisome] → (S)-Lactate [peroxisome] + Nicotinamide Adenine Dinucleotide [peroxisome] | several | 1.1.1.27 | Ldha | -
(S)-Lactate:NAD+ oxidoreductase Glycolysis / Gluconeogenesis / Pyruvate metabolism EC:1.1.1.27 | (S)-Lactate [peroxisome] + Nicotinamide Adenine Dinucleotide [peroxisome] + 0.107598 prot_D3YVR7 [cytoplasm] → Proton [peroxisome] + Nicotinamide Adenine Dinucleotide - Reduced [peroxisome] + Pyruvate [peroxisome] | several | 1.1.1.27 | Ldhc | -
(S)-Lactate:NAD+ oxidoreductase Glycolysis / Gluconeogenesis / Pyruvate metabolism EC:1.1.1.27 (reversible) | Proton [peroxisome] + Nicotinamide Adenine Dinucleotide - Reduced [peroxisome] + 0.0252944 prot_D3YVR7 [cytoplasm] + Pyruvate [peroxisome] → (S)-Lactate [peroxisome] + Nicotinamide Adenine Dinucleotide [peroxisome] | several | 1.1.1.27 | Ldhc | -
Sn-Glycerol-3-phosphate:NAD+ 2-oxidoreductase Glycerophospholipid metabolism EC:1.1.1.8 | Glycerol 3-Phosphate [peroxisome] + Nicotinamide Adenine Dinucleotide [peroxisome] + 0.0250933 prot_E0CXN5 [cytoplasm] → Dihydroxyacetone Phosphate [peroxisome] + Proton [peroxisome] + Nicotinamide Adenine Dinucleotide - Reduced [peroxisome] | several | 1.1.1.8, 1.1.1.94 | Gpd1 | -
Sn-Glycerol-3-phosphate:NAD+ 2-oxidoreductase Glycerophospholipid metabolism EC:1.1.1.8 (reversible) | Dihydroxyacetone Phosphate [peroxisome] + Proton [peroxisome] + Nicotinamide Adenine Dinucleotide - Reduced [peroxisome] + 0.0250933 prot_E0CXN5 [cytoplasm] → Glycerol 3-Phosphate [peroxisome] + Nicotinamide Adenine Dinucleotide [peroxisome] | several | 1.1.1.8, 1.1.1.94 | Gpd1 | -